ecoli (jotech/gapseq): tetrapyrrole biosynthesis I (from glutamate)
Organism: an organism or community that the file does not name
6 reactions and 6 genes.

1. 5-aminolevulinate hydro-lyase (adding 5-aminolevulinate and cyclizing; porphobilinogen-forming), EC 4.2.1.24
   2 5-Aminolevulinate => 2 H2O + H+ + Porphobilinogen  (cytosol)
   Genes: NP_414903.4

2. porphobilinogen:(4-[2-carboxyethyl]-3-[carboxymethyl]pyrrol-2-yl)methyltransferase (hydrolysing), EC 2.5.1.61
   H2O + 4 Porphobilinogen => 4 NH3 + Hydroxymethylbilane  (cytosol)
   Genes: YP_026260.1

3. Hydroxymethylbilane hydro-lyase(cyclizing), EC 4.2.1.75
   Hydroxymethylbilane <=> H2O + UroporphyrinogenIII  (cytosol)
   Genes: NP_418248.1

4. (S)-4-Amino-5-oxopentanoate 4,5-aminomutase, EC 5.4.3.8
   5-Aminolevulinate <=> L-Glutamate1-semialdehyde  (cytosol)
   Genes: NP_414696.1

5. L-glutamate-semialdehyde: NADP+ oxidoreductase(L-glutamyl-tRNA(Glu)-forming), EC 1.2.1.70
   H+ + NADPH + L-Glutamyl-tRNA-Glu => NADP + L-Glutamate1-semialdehyde + tRNA-Glu  (cytosol)
   Genes: NP_415728.1

6. L-Glutamate:tRNA(Glu) ligase (AMP-forming), EC 6.1.1.17
   ATP + L-Glutamate + tRNA-Glu => PPi + H+ + AMP + L-Glutamyl-tRNA-Glu  (cytosol)
   Genes: NP_416899.1